One carbon pool by folate in Ruminococcaceae bacterium UBA1417
Subsystem of 1952283.0 (lanl/friendlyNets), a genome-scale metabolic model of Ruminococcaceae bacterium UBA1417. It holds 9 reactions and 10 genes.
The model file names no subsystems; reactions are grouped by the subsystem or pathway that their identifiers have in BiGG, VMH, KEGG or MetaCyc, so a group may be only a fragment of its pathway.

1. 5-methyltetrahydrofolate:NADP+ oxidoreductase, EC 1.5.1.20
   NADP + 5-Methyltetrahydrofolate <-> NADPH + 5-10-Methylenetetrahydrofolate + H+  (cytosol)
   Genes: MCX7657314.1 or MCX7658673.1

2. 5,10-methylenetetrahydrofolate:NADP+ oxidoreductase, EC 1.5.1.5
   NADP + 5-10-Methylenetetrahydrofolate <-> 5-10-Methenyltetrahydrofolate + NADPH  (cytosol)
   Genes: MCX7658894.1 or MCX7658127.1

3. 5,10-Methenyltetrahydrofolate 5-hydrolase(decyclizing), EC 3.5.4.9
   H2O + 5-10-Methenyltetrahydrofolate <-> H+ + 10-Formyltetrahydrofolate  (cytosol)
   Genes: MCX7658894.1 or MCX7658127.1

4. rxn03005, EC 2.1.2.2
   N-Formyl-GAR + 2 H+ + Tetrahydrofolate <-> GAR + H2O + 5-10-Methenyltetrahydrofolate  (cytosol)
   Genes: MCX7658516.1

5. S-Aminomethyldihydrolipoylprotein:(6S)-tetrahydrofolate aminomethyltransferase (ammonia-forming), EC 2.1.2.10
   H2O + 5-10-Methenyltetrahydrofolate <-> H+ + 5-Formyltetrahydrofolate  (cytosol)
   Genes: MCX7658374.1

6. 5-Formyltetrahydrofolate cyclo-ligase (ADP-forming), EC 6.3.3.2
   5-Formyltetrahydrofolate + ATP -> ADP + Phosphate + 5-10-Methenyltetrahydrofolate  (cytosol)
   Genes: MCX7657970.1 or MCX7658787.1

7. Dihydrofolate:NADP+ oxidoreductase, EC 1.5.1.3
   Folate + NADPH + H+ -> NADP + Dihydrofolate  (cytosol)

8. 5,6,7,8-Tetrahydrofolate:NADP+ oxidoreductase, EC 1.5.1.3
   NADPH + H+ + Dihydrofolate -> NADP + Tetrahydrofolate  (cytosol)

9. Formate:tetrahydrofolate ligase (ADP-forming), EC 6.3.4.3
   Formate + ATP + Tetrahydrofolate -> ADP + Phosphate + 10-Formyltetrahydrofolate  (cytosol)
   Genes: MCX7658519.1 or MCX7658725.1

Genes: MCX7657314.1, MCX7658673.1, MCX7658894.1, MCX7658127.1, MCX7657970.1, MCX7658787.1, MCX7658519.1, MCX7658725.1, MCX7658516.1, MCX7658374.1